One subsystem of KBase model GCF_000092865.1, a genome-scale metabolic model of Cellulomonas flavigena DSM 20109: 6 reactions and 5 genes.
The model file names no subsystems; reactions are grouped by the subsystem or pathway that their identifiers have in BiGG, VMH, KEGG or MetaCyc, so a group may be only a fragment of its pathway.

1. 5,10-methylenetetrahydrofolate:NADP+ oxidoreductase, EC 1.5.1.5
   NADP + 5-10-Methylenetetrahydrofolate <-> NADPH + 5-10-Methenyltetrahydrofolate  (cytosol)
   Genes: CFLA_RS12630

2. 5,10-Methenyltetrahydrofolate 5-hydrolase(decyclizing), EC 3.5.4.9
   H2O + 5-10-Methenyltetrahydrofolate <-> H+ + 10-Formyltetrahydrofolate  (cytosol)
   Genes: CFLA_RS12630

3. 5-Formyltetrahydrofolate cyclo-ligase (ADP-forming), EC 6.3.3.2
   ATP + 5-Formyltetrahydrofolate -> ADP + Phosphate + 5-10-Methenyltetrahydrofolate  (cytosol)
   Genes: CFLA_RS04200

4. 5,6,7,8-Tetrahydrofolate:NADP+ oxidoreductase, EC 1.5.1.3
   NADP + Tetrahydrofolate <-> NADPH + H+ + Dihydrofolate  (cytosol)
   Genes: CFLA_RS01715 and CFLA_RS02560 and CFLA_RS07715

5. Dihydrofolate:NADP+ oxidoreductase, EC 1.5.1.3
   NADP + Dihydrofolate <-> NADPH + H+ + Folate  (cytosol)
   Genes: CFLA_RS01715 and CFLA_RS02560 and CFLA_RS07715

6. 5-methyltetrahydrofolate:NADP+ oxidoreductase, EC 1.5.1.20
   NADPH + H+ + 5-10-Methylenetetrahydrofolate -> NADP + 5-Methyltetrahydrofolate  (cytosol)

Genes: CFLA_RS12630, CFLA_RS04200, CFLA_RS01715, CFLA_RS02560, CFLA_RS07715

Subsystem: One carbon pool by folate